Path2Models BMID000000140842: Riboflavin metabolism
Organism: Haemophilus influenzae (strain ATCC 51907 / DSM 11121 / KW20 / Rd)
10 reactions and 7 genes.
The model assigns no subsystems; reactions are grouped by the KEGG pathway of their KEGG reaction, so a group may be only a fragment of its pathway. Arrows are two-way because the pipeline did not curate directions.

- H(+) + ATP + flavin mononucleotide <=> diphosphate(3-) + FAD in the intracellular. ATP:FMN adenylyltransferase (EC 2.7.7.2), encoded by HI0963.
- 3 H2O + GTP <=> 2 H(+) + diphosphate(3-) + formate + 2,5-diamino-4-hydroxy-6-(5-phosphonatoribosylamino)pyrimidine(3-) in the intracellular. GTP 7,8-8,9-dihydrolase (diphosphate-forming) (EC 3.5.4.25), encoded by HI0212.
- H(+) + H2O + 2,5-diamino-4-hydroxy-6-(5-phosphonatoribosylamino)pyrimidine(3-) <=> NH4(+) + 5-amino-6-(5-phospho-D-ribosylamino)uracil in the intracellular. 2,5-Diamino-6-hydroxy-4-(5-phosphoribosylamino)-pyrimidine 2-aminohydrolase (EC 3.5.4.26), encoded by HI0944.
- H(+) + 5-amino-6-(5-phospho-D-ribosylamino)uracil + NADPH <=> 5-amino-6-(5-phospho-D-ribitylamino)uracil + NADP(+) in the intracellular. 5-amino-6-(5-phosphoribitylamino)uracil:NADP+ 1'-oxidoreductase (EC 1.1.1.193), encoded by HI0944.
- H(+) + 1-deoxy-L-glycero-tetrulose 4-phosphate + formate <=> D-ribulose 5-phosphate(2-) in the intracellular. D-ribulose 5-phosphate formate-lyase (L-3,4-dihydroxybutan-2-one 4-phosphate-forming) (EC 4.1.99.12), encoded by HI0764.
- H2O + flavin mononucleotide <=> riboflavin + phosphate in the intracellular. riboflavin-5-phosphate phosphohydrolase (acid optimum) (EC 3.1.3.-, 3.1.3.2), encoded by HI0495m.
- H(+) + flavin mononucleotide + ADP <=> riboflavin + ATP in the intracellular. ATP:riboflavin 5'-phosphotransferase (EC 2.7.1.26), encoded by HI0963.
- H(+) + riboflavin + 5-amino-6-(D-ribitylamino)uracil <=> H(+) + 2 6,7-dimethyl-8-(1-D-ribityl)lumazine in the intracellular. 6,7-Dimethyl-8-(1-D-ribityl)lumazine:6,7-dimethyl-8-(1-D-ribityl)lumazine 2,3-butanediyltransferase (EC 2.5.1.9), encoded by HI1613.
- H(+) + 6,7-dimethyl-8-(1-D-ribityl)lumazine + 2 H2O + phosphate <=> H(+) + 1-deoxy-L-glycero-tetrulose 4-phosphate + 5-amino-6-(D-ribitylamino)uracil in the intracellular. 5-amino-6-(D-ribitylamino)uracil butanedionetransferase (EC 2.5.1.78, 2.5.1.9), encoded by HI1303.
- H(+) + CDP + flavin mononucleotide <=> riboflavin + CTP(3-) in the intracellular. CTP:riboflavin 5'-phosphotransferase (EC 2.7.1.161), encoded by HI0963.

Genes: HI0764, HI0963, HI0495m, HI0212, HI0944, HI1303, HI1613